One subsystem of iTgo2020_krishnan (maureencarey/paradigm), a genome-scale metabolic model of Toxoplasma gondii ME49: 7 reactions and 7 genes.

- 2 H2O + 3 NADP+ + Ammonia <-> 3 NADPH + 5 H+ + Nitrite in the cytosol. ammonia:NADP+ oxidoreductase (EC 1.7.1.4), encoded by TGME49_207620.
- H2O + NAD+ + Nitrite <-> NADH + H+ + Nitrate in the cytosol. nitrite:NAD+ oxidoreductase (EC 1.7.1.1, 1.7.1.2), encoded by TGME49_262910.
- H2O + NADP+ + Nitrite <-> NADPH + H+ + Nitrate in the cytosol. nitrite:NADP+ oxidoreductase (EC 1.7.1.2, 1.7.1.3), no gene assigned.
- H2O + L-Homocysteine -> Ammonia + 2-Oxobutanoate + Hydrogen sulfide in the cytosol. L-homocysteine hydrogen-sulfide-lyase (deaminating; 2-oxobutanoate-forming) (EC 4.4.1.2), encoded by TGME49_312930.
- NAD+ + Glycine + Tetrahydrofolate -> NADH + CO2 + Ammonia + 5,10-Methylenetetrahydrofolate in the mitochondria. glycine synthase (EC 1.4.4.2, 1.8.1.4, 2.1.2.10), encoded by TGME49_202960 or TGME49_237470.
- H2O + CO2 <-> H+ + HCO3- in the apicoplast. carbonic acid hydro-lyase (EC 4.2.1.1), encoded by TGME49_259950 or TGME49_297070.
- H+ + HCO3- <-> H2O + CO2 in the apicoplast. carbonate hydro-lyase (carbon-dioxide-forming) (EC 4.2.1.1), encoded by TGME49_297070.

Genes: TGME49_207620, TGME49_262910, TGME49_312930, TGME49_202960, TGME49_237470, TGME49_259950, TGME49_297070

Subsystem: Nitrogen metabolism